NausubeliERTm2 (maureencarey/paradigm): Fatty acid activation
Organism: an organism or community that the file does not name
8 reactions and 1 gene.
The model file names no subsystems; reactions are grouped by the subsystem or pathway that their identifiers have in BiGG, VMH, KEGG or MetaCyc, so a group may be only a fragment of its pathway.

1. Fatty acid  CoA ligase  octadecanoate, EC 6.2.1.3
   ATP + CoA + Octadecanoate (n-C18:0) => AMP + Diphosphate + Stearoyl-CoA (n-C18:0CoA)  (cytosol)
   Genes: NERG_02008-t26_1-p1

2. Linoleic acid:CoA ligase (AMP-forming), EC 6.2.1.3
   ATP + CoA + Linoleic acid (all cis C18:2) n-6 => AMP + Linoleic coenzyme A + Diphosphate  (cytosol)
   Genes: NERG_02008-t26_1-p1

3. Fatty-acid--CoA ligase (octanoate), EC 6.2.1.3
   ATP + CoA + Octanoate (n-C8:0) => AMP + Octanoyl-CoA (n-C8:0CoA) + Diphosphate  (cytosol)
   Genes: NERG_02008-t26_1-p1

4. Fatty acid  CoA ligase  hexadecenoate
   ATP + CoA + Hexadecenoate (n-C16:1) => AMP + Hexadecenoyl-CoA (n-C16:1CoA) + Diphosphate  (cytosol)
   Genes: NERG_02008-t26_1-p1

5. Gamma-Linolenic acid:CoA ligase (AMP-forming)
   ATP + CoA + Gamma-linolenic acid => AMP + Gamma-linolenoyl-CoA + Diphosphate  (cytosol)
   Genes: NERG_02008-t26_1-p1

6. Fatty acid  CoA ligase  hexadecanoate, EC 6.2.1.3
   ATP + CoA + Hexadecanoate (n-C16:0) => AMP + Palmitoyl-CoA (n-C16:0CoA) + Diphosphate  (cytosol)
   Genes: NERG_02008-t26_1-p1

7. Fatty acid  CoA ligase  octadecenoate
   ATP + CoA + Octadecenoate (n-C18:1) => AMP + Octadecenoyl-CoA (n-C18:1CoA) + Diphosphate  (cytosol)
   Genes: NERG_02008-t26_1-p1

8. Alpha-Linolenic acid:CoA ligase (AMP-forming), EC 6.2.1.3
   ATP + CoA + Alpha-Linolenic acid, C18:3, n-3 => AMP + Alpha-Linolenoyl-CoA + Diphosphate  (cytosol)
   Genes: NERG_02008-t26_1-p1